SRR9275062.asm1 (Gibbons-Lab/2021_microbiome_course_data): Transport, extracellular
Organism: an organism or community that the file does not name
38 reactions and 29 genes.
The model file names no subsystems; reactions are grouped by the subsystem or pathway that their identifiers have in BiGG, VMH, KEGG or MetaCyc, so a group may be only a fragment of its pathway.

- Acetaldehyde [extracellular space] <-> Acetaldehyde [cytosol]. Acetaldehyde reversible transport, spontaneous (no gene).
- L-Alanine [extracellular space] + H+ [extracellular space] -> L-Alanine [cytosol] + H+ [cytosol]. L alanine reversible transport via proton symport, encoded by k141_0_8.
- L-Alanine [extracellular space] + Sodium [extracellular space] -> L-Alanine [cytosol] + Sodium [cytosol]. Alanine-Sodium symporter, encoded by k141_0_8 or k141_123_27 or k141_126_13.
- L-Arginine [extracellular space] + H+ [extracellular space] -> L-Arginine [cytosol] + H+ [cytosol]. L arganine reversible transport via proton symport, encoded by k141_126_13.
- L-Arginine [extracellular space] <-> L-Arginine [cytosol]. ARGtiDF, encoded by k141_126_13.
- L-Asparagine [extracellular space] + Sodium [extracellular space] -> L-Asparagine [cytosol] + Sodium [cytosol]. L-asparagine transport in via sodium symport, encoded by k141_123_27.
- Benzoate [extracellular space] <-> Benzoate [cytosol]. Benzoate transport (diffusion), spontaneous (no gene).
- ATP [cytosol] + 2 Calcium [cytosol] + H2O [cytosol] -> ADP [cytosol] + 2 Calcium [extracellular space] + H+ [extracellular space] + Phosphate [cytosol]. CAATPS, encoded by k141_49_120.
- CO2 [extracellular space] <-> CO2 [cytosol]. CO2 transporter via diffusion, spontaneous (no gene).
- ATP [cytosol] + Deoxyribose [extracellular space] + H2O [cytosol] -> ADP [cytosol] + Deoxyribose [cytosol] + H+ [cytosol] + Phosphate [cytosol]. Deoxyribose transport via ABC system, encoded by k141_153_11.
- H+ [extracellular space] + D-Lactate [extracellular space] -> H+ [cytosol] + D-Lactate [cytosol]. D lactate transport via proton symport, encoded by k141_75_18.
- Fe2+ [extracellular space] -> Fe2+ [cytosol]. Iron  II  transport, encoded by k141_104_204 or k141_159_65 or k141_21_22 or k141_46_3 or k141_75_28.
- D-Glucose [extracellular space] + H+ [extracellular space] -> D-Glucose [cytosol] + H+ [cytosol]. D-glucose transport in via proton symport, encoded by k141_64_22 or k141_96_125.
- Glycolate [extracellular space] <-> Glycolate [cytosol]. Glycolate transport via diffusion, no gene assigned.
- Glycolate [extracellular space] + H+ [extracellular space] -> Glycolate [cytosol] + H+ [cytosol]. Glycolate transport via proton symport, reversible, encoded by k141_75_18.
- Glycine [extracellular space] + H+ [extracellular space] -> Glycine [cytosol] + H+ [cytosol]. Glycine reversible transport via proton symport, encoded by k141_0_8.
- Glycine [extracellular space] + Sodium [extracellular space] -> Glycine [cytosol] + Sodium [cytosol]. Glycine transport via sodium symport, encoded by k141_123_27.
- Guanine [extracellular space] <-> Guanine [cytosol]. Guanine transport, encoded by k141_21_73.
- H2O [extracellular space] <-> H2O [cytosol]. H2O transport via diffusion, encoded by k141_92_59 or k141_96_125 (can also be spontaneous).
- H+ [extracellular space] + Potassium [extracellular space] -> H+ [cytosol] + Potassium [cytosol]. Potassium reversible transport  via proton symport, encoded by k141_86_176 or (k141_86_176 and k141_86_177).
- H+ [extracellular space] + Lactose [extracellular space] -> H+ [cytosol] + Lactose [cytosol]. Lactose transport via proton symport, no gene assigned.
- L-Lysine [extracellular space] <-> L-Lysine [cytosol]. LYStiDF, encoded by k141_126_13.
- H+ [extracellular space] + L-Lactate [extracellular space] -> H+ [cytosol] + L-Lactate [cytosol]. L lactate reversible transport via proton symport, encoded by k141_75_18.
- Sodium [extracellular space] -> Sodium [cytosol]. Sodium transport (uniport), encoded by k141_92_59 or k141_96_125.
- H+ [extracellular space] + Sodium [cytosol] -> H+ [cytosol] + Sodium [extracellular space]. Sodium proton antiporter  HNA is 11, encoded by k141_127_57 or k141_129_24 or k141_22_79 or k141_70_59.
- Ammonium [extracellular space] <-> Ammonium [cytosol]. Ammonia reversible transport, encoded by k141_70_166.
- Nitric oxide [extracellular space] <-> Nitric oxide [cytosol]. NO transport (diffusion), no gene assigned.
- Ornithine [extracellular space] <-> Ornithine [cytosol]. Ornithine transport via diffusion, encoded by k141_126_13.
- Protoheme [extracellular space] <-> Protoheme [cytosol]. Heme transport, no gene assigned.
- H+ [extracellular space] + Phosphate [extracellular space] -> H+ [cytosol] + Phosphate [cytosol]. Phosphate reversible transport via symport, encoded by k141_75_23.
- H+ [extracellular space] + L-Proline [extracellular space] -> H+ [cytosol] + L-Proline [cytosol]. L proline reversible transport via proton symport, encoded by k141_94_13.
- Sodium [extracellular space] + L-Proline [extracellular space] -> Sodium [cytosol] + L-Proline [cytosol]. Na+/Proline-L symporter, encoded by k141_46_45.
- H+ [extracellular space] + Spermidine [cytosol] -> H+ [cytosol] + Spermidine [extracellular space]. Spermidine transport in via proton antiport, encoded by k141_64_22.
- H+ [extracellular space] + Succinate [extracellular space] -> H+ [cytosol] + Succinate [cytosol]. Succinate transport via proton symport, encoded by k141_92_61.
- Thymine [extracellular space] <-> Thymine [cytosol]. Thymine reversible transport via facilated diffusion, encoded by k141_21_73.
- Uracil [extracellular space] <-> Uracil [cytosol]. Uracil transport via facilated diffusion, encoded by k141_163_69 or k141_21_73.
- Urea [extracellular space] <-> Urea [cytosol]. Urea transport via facilitate diffusion, encoded by k141_92_59 or k141_96_125.
- D-Xylose [extracellular space] <-> D-Xylose [cytosol]. D xylose reversible transport, encoded by k141_138_11 or k141_15_47.

Genes: k141_0_8, k141_123_27, k141_126_13, k141_49_120, k141_153_11, k141_75_18, k141_104_204, k141_159_65, k141_21_22, k141_46_3, k141_75_28, k141_64_22, k141_96_125, k141_21_73, k141_92_59, k141_86_176, k141_86_177, k141_127_57, k141_129_24, k141_22_79, k141_70_59, k141_70_166, k141_75_23, k141_94_13, k141_46_45, k141_92_61, k141_163_69, k141_138_11, k141_15_47